A KEGG organism pathway
Organism: Brassica oleracea (wild cabbage) (Eukaryotes > Plants > Eudicots > Mustard family) (part 1 of 6)
Projected from a reference pathway through KEGG orthologs, so not all of it need apply to this organism.

[Reaction sequence 1 (genes listed for only part of it)]
Step 1: (S)-2,3-Epoxysqualene <=> Cycloartenol (R03200, EC 5.4.99.8). Catalysed by cycloartenol synthase: 106301642, 106335940.
Step 2: Cycloartenol <=> 24-Methylidenecycloartanol. Cycloartenol + S-Adenosyl-L-methionine <=> 24-Methylidenecycloartanol + S-Adenosyl-L-homocysteine (R07481, EC 2.1.1.41). Catalysed by sterol 24-C-methyltransferase: 106322658, 106329263.
Step 3: 24-Methylidenecycloartanol <=> 3beta-Hydroxy-4beta,14alpha-dimethyl-9beta,19-cyclo-5alpha-ergost-24(24(1))-en-4alpha-carboxylate. 24-Methylidenecycloartanol + 6 Ferrocytochrome b5 + 3 Oxygen + 6 H+ <=> 3beta-Hydroxy-4beta,14alpha-dimethyl-9beta,19-cyclo-5alpha-ergost-24(24(1))-en-4alpha-carboxylate + 6 Ferricytochrome b5 + 4 H2O (R12377, EC 1.14.18.10). Catalysed by plant 4,4-dimethylsterol C-4alpha-methyl-monooxygenase: 106323132, 106323529, 106326927.
Step 4: 3beta-Hydroxy-4beta,14alpha-dimethyl-9beta,19-cyclo-5alpha-ergost-24(24(1))-en-4alpha-carboxylate <=> Cycloeucalenone. 3beta-Hydroxy-4beta,14alpha-dimethyl-9beta,19-cyclo-5alpha-ergost-24(24(1))-en-4alpha-carboxylate + NAD+ <=> Cycloeucalenone + NADH + CO2 + H+ (R12371, EC 1.1.1.418). Catalysed by plant 3beta-hydroxysteroid-4alpha-carboxylate 3-dehydrogenase: 106296378, 106307642, 106308495, 106341839.
Step 5: Cycloeucalenone <=> Cycloeucalenol. Reaction R12399. No gene is listed for this step.
Step 6: Cycloeucalenol <=> Obtusifoliol (R03775, EC 5.5.1.9). Catalysed by cycloeucalenol cycloisomerase: 106311073, 106334665.
Step 7: Obtusifoliol <=> 4alpha-Methyl-5alpha-ergosta-8,14,24(28)-trien-3beta-ol. Obtusifoliol + 3 [Reduced NADPH---hemoprotein reductase] + 3 Oxygen <=> 4alpha-Methyl-5alpha-ergosta-8,14,24(28)-trien-3beta-ol + Formate + 3 [Oxidized NADPH---hemoprotein reductase] + 4 H2O (R05731, EC 1.14.14.154). Catalysed by sterol 14alpha-demethylase: 106295599, 106308893, 106311516, 106320657, 106328416.
Step 8: 4alpha-Methyl-5alpha-ergosta-8,14,24(28)-trien-3beta-ol <=> 4alpha-Methylfecosterol. 4alpha-Methyl-5alpha-ergosta-8,14,24(28)-trien-3beta-ol + NADPH + H+ <=> 4alpha-Methylfecosterol + NADP+ (R07483, EC 1.3.1.70). Catalysed by Delta14-sterol reductase: 106298354, 106339961.
Step 9: 4alpha-Methylfecosterol <=> 24-Methylenelophenol (R07484, EC 5.3.3.5). Catalysed by cholestenol Delta-isomerase: 106306597.
Step 10: 24-Methylenelophenol <=> 24-Ethylidenelophenol. S-Adenosyl-L-methionine + 24-Methylenelophenol <=> S-Adenosyl-L-homocysteine + 24-Ethylidenelophenol (R05776, EC 2.1.1.143). Catalysed by 24-methylenesterol C-methyltransferase: 106294968, 106294969, 106301097, 106321642.
Step 11: 24-Ethylidenelophenol <=> 4alpha-Carboxy-stigmasta-7,24(24(1))-dien-3beta-ol. 24-Ethylidenelophenol + 6 Ferrocytochrome b5 + 3 Oxygen + 6 H+ <=> 4alpha-Carboxy-stigmasta-7,24(24(1))-dien-3beta-ol + 6 Ferricytochrome b5 + 4 H2O (R12379, EC 1.14.18.11). Catalysed by plant 4alpha-monomethylsterol monooxygenase: 106307917, 106310476, 106336604, 106344016.
Step 12: 4alpha-Carboxy-stigmasta-7,24(24(1))-dien-3beta-ol <=> Avenastenone. 4alpha-Carboxy-stigmasta-7,24(24(1))-dien-3beta-ol + NAD+ <=> Avenastenone + NADH + CO2 + H+ (R12376, EC 1.1.1.418). Catalysed by plant 3beta-hydroxysteroid-4alpha-carboxylate 3-dehydrogenase: 106296378, 106307642, 106308495, 106341839.
Step 13: Avenastenone <=> Delta7-Avenasterol. Reaction R12401. No gene is listed for this step.
Step 14: Delta7-Avenasterol <=> 5-Dehydroavenasterol. Delta7-Avenasterol + 2 Ferrocytochrome b5 + Oxygen + 2 H+ <=> 5-Dehydroavenasterol + 2 Ferricytochrome b5 + 2 H2O (R07486, EC 1.14.19.20). Catalysed by Delta7-sterol 5-desaturase: 106295553, 106299027, 106329479, 106329480, 106329481, 106342761.
Step 15: 5-Dehydroavenasterol <=> Isofucosterol (R07487, EC 1.3.1.21). Catalysed by 7-dehydrocholesterol reductase: 106328352.
Step 16: Isofucosterol <=> beta-Sitosterol. Isofucosterol + NADPH + H+ <=> beta-Sitosterol + NADP+ (R07488, EC 1.3.1.-). Catalysed by Delta24-sterol reductase: 106295235, 106299900, 106315109.
Step 17: From the product of step 9: 24-Methylenelophenol <=> 3beta-Hydroxyergosta-7,24(24(1))-dien-4alpha-carboxylate. 24-Methylenelophenol + 6 Ferrocytochrome b5 + 3 Oxygen + 6 H+ <=> 3beta-Hydroxyergosta-7,24(24(1))-dien-4alpha-carboxylate + 6 Ferricytochrome b5 + 4 H2O (R12378, EC 1.14.18.11). Catalysed by plant 4alpha-monomethylsterol monooxygenase: 106307917, 106310476, 106336604, 106344016.
Step 18: 3beta-Hydroxyergosta-7,24(24(1))-dien-4alpha-carboxylate <=> Episterone. 3beta-Hydroxyergosta-7,24(24(1))-dien-4alpha-carboxylate + NAD+ <=> Episterone + NADH + CO2 + H+ (R12375, EC 1.1.1.418). Catalysed by plant 3beta-hydroxysteroid-4alpha-carboxylate 3-dehydrogenase: 106296378, 106307642, 106308495, 106341839.
Step 19: Episterone <=> Episterol. Reaction R12400. No gene is listed for this step.
Step 20: Episterol <=> 5-Dehydroepisterol. Episterol + 2 Ferrocytochrome b5 + Oxygen + 2 H+ <=> 5-Dehydroepisterol + 2 Ferricytochrome b5 + 2 H2O (R07491, EC 1.14.19.20). Catalysed by Delta7-sterol 5-desaturase: 106295553, 106299027, 106329479, 106329480, 106329481, 106342761.
Step 21: 5-Dehydroepisterol <=> 24-Methylenecholesterol (R07492, EC 1.3.1.21). Catalysed by 7-dehydrocholesterol reductase: 106328352.
Step 22: 24-Methylenecholesterol <=> Campesterol. 24-Methylenecholesterol + NADPH + H+ <=> Campesterol + NADP+ (R07493, EC 1.3.1.-). Catalysed by Delta24-sterol reductase: 106295235, 106299900, 106315109.

[Reaction sequence 2 (genes listed for only part of it)]
Step 1: (9Z,12Z,15Z)-Octadecatrienoic acid <=> 13(S)-HPOT. (9Z,12Z,15Z)-Octadecatrienoic acid + Oxygen <=> 13(S)-HPOT (R07869, EC 1.13.11.12). Catalysed by lipoxygenase: 106300136, 106300336, 106300607, 106311934, 106312730, 106320988, 106321032, 106322048, 106327154, 106327768.
Step 2: 13(S)-HPOT <=> (9Z,15Z)-(13S)-12,13-Epoxyoctadeca-9,11,15-trienoic acid. 13(S)-HPOT <=> (9Z,15Z)-(13S)-12,13-Epoxyoctadeca-9,11,15-trienoic acid + H2O (R07863, EC 4.2.1.92). Catalysed by hydroperoxide dehydratase: 106327419.
Step 3: (9Z,15Z)-(13S)-12,13-Epoxyoctadeca-9,11,15-trienoic acid <=> (9S,13S,15Z)-12-Oxophyto-10,15-dienoate (R03402, EC 5.3.99.6). Catalysed by allene oxide cyclase: 106304493, 106305039, 106312059, 106313826, 106316858.
Step 4: (9S,13S,15Z)-12-Oxophyto-10,15-dienoate <=> (9S,13S,15Z)-12-Oxo-10,11-dihydrophyto-15-enoate. (9S,13S,15Z)-12-Oxo-10,11-dihydrophyto-15-enoate + NADP+ <=> (9S,13S,15Z)-12-Oxophyto-10,15-dienoate + NADPH + H+ (R03401, EC 1.3.1.42). Catalysed by 12-oxophytodienoic acid reductase: 106308330, 106310658, 106317928, 106326848, 106334400.
Step 5: (9S,13S,15Z)-12-Oxo-10,11-dihydrophyto-15-enoate <=> OPC8-CoA. Reaction R07887. No gene is listed for this step.
Step 6: OPC8-CoA <=> trans-2-Enoyl-OPC8-CoA. OPC8-CoA + FAD <=> trans-2-Enoyl-OPC8-CoA + FADH2 (R07888, EC 1.3.3.6). Catalysed by acyl-CoA oxidase: 106295278, 106295279, 106308743, 106309090, 106311689, 106318636, 106328342, 106336151, 106342878.
Step 7: trans-2-Enoyl-OPC8-CoA <=> 3-Oxo-OPC8-CoA. 3-Hydroxy-OPC8-CoA <=> trans-2-Enoyl-OPC8-CoA + H2O (R07889, EC 4.2.1.17). Catalysed by enoyl-CoA hydratase/3-hydroxyacyl-CoA dehydrogenase: 106295945, 106303780, 106304818, 106312132, 106327577, 106335788. Alternatively: 3-Hydroxy-OPC8-CoA + NAD+ <=> 3-Oxo-OPC8-CoA + NADH + H+ (R07890, EC 1.1.1.211, 1.1.1.35). Catalysed by enoyl-CoA hydratase/3-hydroxyacyl-CoA dehydrogenase: 106295945, 106303780, 106304818, 106312132, 106327577, 106335788.
Step 8: 3-Oxo-OPC8-CoA <=> OPC6-CoA. OPC6-CoA + Acetyl-CoA <=> CoA + 3-Oxo-OPC8-CoA (R07891, EC 2.3.1.16). Catalysed by acetyl-CoA acyltransferase 1: 106307509, 106327682, 106336485, 106337164, 106342622.
Step 9: OPC6-CoA <=> trans-2-Enoyl-OPC6-CoA. OPC6-CoA + FAD <=> trans-2-Enoyl-OPC6-CoA + FADH2 (R07892, EC 1.3.3.6). Catalysed by acyl-CoA oxidase: 106295278, 106295279, 106308743, 106309090, 106311689, 106318636, 106328342, 106336151, 106342878.
Step 10: trans-2-Enoyl-OPC6-CoA <=> 3-Oxo-OPC6-CoA. 3-Hydroxy-OPC6-CoA <=> trans-2-Enoyl-OPC6-CoA + H2O (R07893, EC 4.2.1.17). Catalysed by enoyl-CoA hydratase/3-hydroxyacyl-CoA dehydrogenase: 106295945, 106303780, 106304818, 106312132, 106327577, 106335788. Alternatively: 3-Hydroxy-OPC6-CoA + NAD+ <=> 3-Oxo-OPC6-CoA + NADH + H+ (R07894, EC 1.1.1.211, 1.1.1.35). Catalysed by enoyl-CoA hydratase/3-hydroxyacyl-CoA dehydrogenase: 106295945, 106303780, 106304818, 106312132, 106327577, 106335788.
Step 11: 3-Oxo-OPC6-CoA <=> OPC4-CoA. OPC4-CoA + Acetyl-CoA <=> CoA + 3-Oxo-OPC6-CoA (R07895, EC 2.3.1.16). Catalysed by acetyl-CoA acyltransferase 1: 106307509, 106327682, 106336485, 106337164, 106342622.
Step 12: OPC4-CoA <=> trans-2-Enoyl-OPC4-CoA. OPC4-CoA + FAD <=> trans-2-Enoyl-OPC4-CoA + FADH2 (R07896, EC 1.3.3.6). Catalysed by acyl-CoA oxidase: 106295278, 106295279, 106308743, 106309090, 106311689, 106318636, 106328342, 106336151, 106342878.
Step 13: trans-2-Enoyl-OPC4-CoA <=> 3-Oxo-OPC4-CoA. 3-Hydroxy-OPC4-CoA <=> trans-2-Enoyl-OPC4-CoA + H2O (R07897, EC 4.2.1.17). Catalysed by enoyl-CoA hydratase/3-hydroxyacyl-CoA dehydrogenase: 106295945, 106303780, 106304818, 106312132, 106327577, 106335788. Alternatively: 3-Hydroxy-OPC4-CoA + NAD+ <=> 3-Oxo-OPC4-CoA + NADH + H+ (R07898, EC 1.1.1.211, 1.1.1.35). Catalysed by enoyl-CoA hydratase/3-hydroxyacyl-CoA dehydrogenase: 106295945, 106303780, 106304818, 106312132, 106327577, 106335788.
Step 14: 3-Oxo-OPC4-CoA <=> (+)-7-Isojasmonic acid CoA. (+)-7-Isojasmonic acid CoA + Acetyl-CoA <=> CoA + 3-Oxo-OPC4-CoA (R07899, EC 2.3.1.16). Catalysed by acetyl-CoA acyltransferase 1: 106307509, 106327682, 106336485, 106337164, 106342622.
Step 15: (+)-7-Isojasmonic acid CoA => (+)-7-Isojasmonic acid. Reaction R07902. No gene is listed for this step.

[Reaction sequence 3 (genes listed for only part of it)]
Step 1: L-Phenylalanine <=> trans-Cinnamate. L-Phenylalanine <=> trans-Cinnamate + Ammonia (R00697, EC 4.3.1.24). Catalysed by phenylalanine ammonia-lyase: 106342166.
Step 2: trans-Cinnamate <=> 4-Coumarate. trans-Cinnamate + [Reduced NADPH---hemoprotein reductase] + Oxygen <=> 4-Coumarate + [Oxidized NADPH---hemoprotein reductase] + H2O (R02253, EC 1.14.14.91). Catalysed by trans-cinnamate 4-monooxygenase: 106295375, 106329505, 106336023, 106337156, 106342634.
Step 3: New starting compound: L-Tyrosine <=> 4-Coumarate. Reaction R00737. No gene is listed for this step.
Step 4: 4-Coumarate <=> p-Coumaroyl-CoA. ATP + 4-Coumarate + CoA <=> AMP + Diphosphate + p-Coumaroyl-CoA (R01616, EC 6.2.1.12). Catalysed by 4-coumarate--CoA ligase: 106293547, 106296384, 106300440, 106305397, 106316360, 106316391, 106318731, 106318984, 106330324, 106335342, 106343486, 106344136.
Step 5: p-Coumaroyl-CoA <=> 4-Hydroxycinnamyl aldehyde. 4-Hydroxycinnamyl aldehyde + CoA + NADP+ <=> p-Coumaroyl-CoA + NADPH + H+ (R01615, EC 1.2.1.44). Catalysed by cinnamoyl-CoA reductase: 106295555, 106296937, 106311455, 106327709.
Step 6: 4-Hydroxycinnamyl aldehyde <=> 4-Coumaryl alcohol. 4-Hydroxycinnamyl aldehyde + NADPH + H+ <=> 4-Coumaryl alcohol + NADP+ (R07437, EC 1.1.1.195). Catalysed by cinnamyl-alcohol dehydrogenase: 106292506, 106296144, 106296516, 106306623, 106306918, 106310380, 106311182, 106329559, 106344488; cinnamyl-alcohol dehydrogenase: 106302241, 106342026, 106342137, 106343478.
Step 7: From the product of step 4: p-Coumaroyl-CoA <=> 4-Coumaroylshikimate. p-Coumaroyl-CoA + Shikimate <=> CoA + 4-Coumaroylshikimate (R02416, EC 2.3.1.133). Catalysed by shikimate O-hydroxycinnamoyltransferase: 106298662, 106306290, 106316626, 106332680, 106335132, 106335133, 106342917.
Step 8: 4-Coumaroylshikimate <=> 5-O-Caffeoylshikimic acid. 4-Coumaroylshikimate + [Reduced NADPH---hemoprotein reductase] + Oxygen <=> 5-O-Caffeoylshikimic acid + [Oxidized NADPH---hemoprotein reductase] + H2O (R06582, EC 1.14.14.96). Catalysed by 5-O-(4-coumaroyl)-D-quinate 3'-monooxygenase: 106335822, 106340718, 106342398.
Step 9: 5-O-Caffeoylshikimic acid <=> Caffeoyl-CoA. 5-O-Caffeoylshikimic acid + CoA <=> Caffeoyl-CoA + Shikimate (R07433, EC 2.3.1.133). Catalysed by shikimate O-hydroxycinnamoyltransferase: 106298662, 106306290, 106316626, 106332680, 106335132, 106335133, 106342917.
Step 10: Caffeoyl-CoA <=> Feruloyl-CoA. S-Adenosyl-L-methionine + Caffeoyl-CoA <=> S-Adenosyl-L-homocysteine + Feruloyl-CoA (R01942, EC 2.1.1.104). Catalysed by caffeoyl-CoA O-methyltransferase: 106299378, 106301917, 106302092, 106303648, 106319334, 106328058, 106331776, 106333106.
Step 11: Feruloyl-CoA <=> Coniferyl aldehyde. Coniferyl aldehyde + CoA + NADP+ <=> Feruloyl-CoA + NADPH + H+ (R02193, EC 1.2.1.44). Catalysed by cinnamoyl-CoA reductase: 106295555, 106296937, 106311455, 106327709.
Step 12: Coniferyl aldehyde <=> Coniferyl alcohol. Coniferyl alcohol + NADP+ <=> Coniferyl aldehyde + NADPH + H+ (R02593, EC 1.1.1.195). Catalysed by cinnamyl-alcohol dehydrogenase: 106292506, 106296144, 106296516, 106306623, 106306918, 106310380, 106311182, 106329559, 106344488; cinnamyl-alcohol dehydrogenase: 106302241, 106342026, 106342137, 106343478.
Step 13: From the product of step 11: Coniferyl aldehyde <=> 5-Hydroxyconiferaldehyde. Coniferyl aldehyde + NADPH + H+ + Oxygen <=> 5-Hydroxyconiferaldehyde + NADP+ + H2O (R06572, EC 1.14.13.-). Catalysed by ferulate-5-hydroxylase: 106301330, 106306807, 106307006, 106313996.
Step 14: 5-Hydroxyconiferaldehyde <=> Sinapoyl aldehyde. 5-Hydroxyconiferaldehyde + S-Adenosyl-L-methionine <=> Sinapoyl aldehyde + S-Adenosyl-L-homocysteine (R06576, EC 2.1.1.68). Catalysed by caffeic acid 3-O-methyltransferase / acetylserotonin O-methyltransferase / flavone 3'-O-methyltransferase: 106296210, 106304347, 106314910, 106318901, 106326817, 106332463, 106336119.
Step 15: Sinapoyl aldehyde <=> Sinapyl alcohol. Sinapyl alcohol + NADP+ <=> Sinapoyl aldehyde + NADPH + H+ (R03918, EC 1.1.1.195). Catalysed by cinnamyl-alcohol dehydrogenase: 106292506, 106296144, 106296516, 106306623, 106306918, 106310380, 106311182, 106329559, 106344488; cinnamyl-alcohol dehydrogenase: 106302241, 106342026, 106342137, 106343478.

[Reaction sequence 4]
Step 1: Phytyl diphosphate + Homogentisate <=> 2-Methyl-6-phytylquinol. Phytyl diphosphate + Homogentisate <=> 2-Methyl-6-phytylquinol + Diphosphate + CO2 (R07500, EC 2.5.1.115). Catalysed by homogentisate phytyltransferase / homogentisate geranylgeranyltransferase: 106301964.
Step 2: 2-Methyl-6-phytylquinol <=> 2,3-Dimethyl-5-phytylquinol. 2-Methyl-6-phytylquinol + S-Adenosyl-L-methionine <=> 2,3-Dimethyl-5-phytylquinol + S-Adenosyl-L-homocysteine (R07501, EC 2.1.1.295). Catalysed by MPBQ/MSBQ methyltransferase: 106300824.
Step 3: 2,3-Dimethyl-5-phytylquinol <=> gamma-Tocopherol (R07502, EC 5.5.1.24). Catalysed by tocopherol cyclase: 106301700.
Step 4: gamma-Tocopherol <=> alpha-Tocopherol. S-Adenosyl-L-methionine + gamma-Tocopherol <=> S-Adenosyl-L-homocysteine + alpha-Tocopherol (R07236, EC 2.1.1.95). Catalysed by tocopherol O-methyltransferase: 106318945, 106322543.
Step 5: From the product of step 1: 2-Methyl-6-phytylquinol <=> delta-Tocopherol (R07503, EC 5.5.1.24). Catalysed by tocopherol cyclase: 106301700.
Step 6: delta-Tocopherol <=> beta-Tocopherol. delta-Tocopherol + S-Adenosyl-L-methionine <=> beta-Tocopherol + S-Adenosyl-L-homocysteine (R07504, EC 2.1.1.95). Catalysed by tocopherol O-methyltransferase: 106318945, 106322543.
Step 7: From the substrate of step 1: Geranylgeranyl diphosphate + Homogentisate <=> 6-Geranylgeranyl-2-methylbenzene-1,4-diol. Geranylgeranyl diphosphate + Homogentisate <=> Diphosphate + 6-Geranylgeranyl-2-methylbenzene-1,4-diol + CO2 (R10708, EC 2.5.1.116). Catalysed by homogentisate phytyltransferase / homogentisate geranylgeranyltransferase: 106301964.
Step 8: 6-Geranylgeranyl-2-methylbenzene-1,4-diol <=> 6-Geranylgeranyl-2,3-dimethylbenzene-1,4-diol. S-Adenosyl-L-methionine + 6-Geranylgeranyl-2-methylbenzene-1,4-diol <=> S-Adenosyl-L-homocysteine + 6-Geranylgeranyl-2,3-dimethylbenzene-1,4-diol (R10710, EC 2.1.1.295). Catalysed by MPBQ/MSBQ methyltransferase: 106300824.
Step 9: 6-Geranylgeranyl-2,3-dimethylbenzene-1,4-diol <=> gamma-Tocotrienol. gamma-Tocotrienol <=> 6-Geranylgeranyl-2,3-dimethylbenzene-1,4-diol (R10624, EC 5.5.1.24). Catalysed by tocopherol cyclase: 106301700.
Step 10: gamma-Tocotrienol <=> alpha-Tocotrienol. S-Adenosyl-L-methionine + gamma-Tocotrienol <=> S-Adenosyl-L-homocysteine + alpha-Tocotrienol (R10491, EC 2.1.1.95). Catalysed by tocopherol O-methyltransferase: 106318945, 106322543.
Step 11: From the product of step 7: 6-Geranylgeranyl-2-methylbenzene-1,4-diol <=> delta-Tocotrienol. delta-Tocotrienol <=> 6-Geranylgeranyl-2-methylbenzene-1,4-diol (R10623, EC 5.5.1.24). Catalysed by tocopherol cyclase: 106301700.
Step 12: delta-Tocotrienol <=> beta-Tocotrienol. S-Adenosyl-L-methionine + delta-Tocotrienol <=> S-Adenosyl-L-homocysteine + beta-Tocotrienol (R10492, EC 2.1.1.95). Catalysed by tocopherol O-methyltransferase: 106318945, 106322543.

[Reaction sequence 5 (genes listed for only part of it)]
Step 1: Geranylgeranyl diphosphate <=> Prephytoene diphosphate. 2 Geranylgeranyl diphosphate <=> Diphosphate + Prephytoene diphosphate (R02065, EC 2.5.1.32). Catalysed by 15-cis-phytoene synthase: 106319404, 106327868, 106328862.
Step 2: Prephytoene diphosphate <=> 15-cis-Phytoene. Prephytoene diphosphate <=> Diphosphate + 15-cis-Phytoene (R04218, EC 2.5.1.32). Catalysed by 15-cis-phytoene synthase: 106319404, 106327868, 106328862.
Step 3: 15-cis-Phytoene <=> 15,9'-dicis-Phytofluene. 15-cis-Phytoene + Plastoquinone <=> 15,9'-dicis-Phytofluene + Plastoquinol (R09653, EC 1.3.5.5). Catalysed by 15-cis-phytoene desaturase: 106336235, 106342038.
Step 4: 15,9'-dicis-Phytofluene <=> 9,15,9'-tricis-zeta-Carotene. 15,9'-dicis-Phytofluene + Plastoquinone <=> 9,15,9'-tricis-zeta-Carotene + Plastoquinol (R09654, EC 1.3.5.5). Catalysed by 15-cis-phytoene desaturase: 106336235, 106342038.
Step 5: 9,15,9'-tricis-zeta-Carotene <=> 9,9'-dicis-zeta-Carotene (R09655, EC 5.2.1.12). Catalysed by zeta-carotene isomerase: 106343736.
Step 6: 9,9'-dicis-zeta-Carotene <=> 7,9,9'-tricis-Neurosporene. 9,9'-dicis-zeta-Carotene + Quinone <=> 7,9,9'-tricis-Neurosporene + Hydroquinone (R09656, EC 1.3.5.6). Catalysed by zeta-carotene desaturase: 106295419.
Step 7: 7,9,9'-tricis-Neurosporene <=> 7,9,7',9'-tetracis-Lycopene. 7,9,9'-tricis-Neurosporene + Quinone <=> 7,9,7',9'-tetracis-Lycopene + Hydroquinone (R09658, EC 1.3.5.6). Catalysed by zeta-carotene desaturase: 106295419.
Step 8: 7,9,7',9'-tetracis-Lycopene <=> Lycopene (R07512, EC 5.2.1.13). Catalysed by prolycopene isomerase: 106307135.
Step 9: From the product of step 2: 15-cis-Phytoene <=> all-trans-Phytofluene. Reaction R09692. No gene is listed for this step.
Step 10: all-trans-Phytofluene <=> all-trans-zeta-Carotene. all-trans-Phytofluene + Acceptor <=> all-trans-zeta-Carotene + Reduced acceptor (R04787, EC 1.3.5.5). Catalysed by 15-cis-phytoene desaturase: 106336235, 106342038.
Step 11: all-trans-zeta-Carotene <=> all-trans-Neurosporene. all-trans-zeta-Carotene + Reduced acceptor + Oxygen <=> all-trans-Neurosporene + 2 H2O + Acceptor (R04798, EC 1.3.5.6). Catalysed by zeta-carotene desaturase: 106295419.
Step 12: all-trans-Neurosporene <=> Lycopene. all-trans-Neurosporene + Reduced acceptor + Oxygen <=> Lycopene + Acceptor + 2 H2O (R04800, EC 1.3.5.6). Catalysed by zeta-carotene desaturase: 106295419.

[Reaction sequence 6]
Step 1: Pyruvate <=> (S)-2-Acetolactate. (S)-2-Acetolactate + CO2 <=> 2 Pyruvate (R00226, EC 2.2.1.6). Catalysed by acetolactate synthase I/II/III large subunit: 106307076, 106310919; acetolactate synthase I/III small subunit: 106327582, 106328475, 106336970.
Step 2: (S)-2-Acetolactate <=> 3-Hydroxy-3-methyl-2-oxobutanoic acid (R05071, EC 1.1.1.86). Catalysed by ketol-acid reductoisomerase: 106300546, 106306608, 106312314, 106342616.
Step 3: 3-Hydroxy-3-methyl-2-oxobutanoic acid <=> (R)-2,3-Dihydroxy-3-methylbutanoate. (R)-2,3-Dihydroxy-3-methylbutanoate + NADP+ <=> 3-Hydroxy-3-methyl-2-oxobutanoic acid + NADPH + H+ (R04440, EC 1.1.1.86). Catalysed by ketol-acid reductoisomerase: 106300546, 106306608, 106312314, 106342616.
- Alternative to steps 2-3: (S)-2-Acetolactate => (R)-2,3-Dihydroxy-3-methylbutanoate. (R)-2,3-Dihydroxy-3-methylbutanoate + NADP+ <=> (S)-2-Acetolactate + NADPH + H+ (R04439, EC 1.1.1.86). Catalysed by ketol-acid reductoisomerase: 106300546, 106306608, 106312314, 106342616.
Step 4: (R)-2,3-Dihydroxy-3-methylbutanoate <=> 3-Methyl-2-oxobutanoic acid. (R)-2,3-Dihydroxy-3-methylbutanoate <=> 3-Methyl-2-oxobutanoic acid + H2O (R04441, EC 4.2.1.9). Catalysed by dihydroxy-acid dehydratase: 106306808.
Step 5: 3-Methyl-2-oxobutanoic acid <=> L-Valine. L-Valine + 2-Oxoglutarate <=> 3-Methyl-2-oxobutanoic acid + L-Glutamate (R01214, EC 2.6.1.42). Catalysed by branched-chain amino acid aminotransferase: 106295890, 106296007, 106296539, 106307576, 106308229, 106308824, 106309460, 106312016, 106333274, 106342067.
Step 6: New starting compound: 2-Oxobutanoate <=> (S)-2-Aceto-2-hydroxybutanoate. Pyruvate + 2-Oxobutanoate <=> (S)-2-Aceto-2-hydroxybutanoate + CO2 (R08648, EC 2.2.1.6). Catalysed by acetolactate synthase I/II/III large subunit: 106307076, 106310919; acetolactate synthase I/III small subunit: 106327582, 106328475, 106336970.
Step 7: (S)-2-Aceto-2-hydroxybutanoate <=> (R)-3-Hydroxy-3-methyl-2-oxopentanoate (R05069, EC 1.1.1.86). Catalysed by ketol-acid reductoisomerase: 106300546, 106306608, 106312314, 106342616.
Step 8: (R)-3-Hydroxy-3-methyl-2-oxopentanoate <=> (R)-2,3-Dihydroxy-3-methylpentanoate. (R)-2,3-Dihydroxy-3-methylpentanoate + NADP+ <=> (R)-3-Hydroxy-3-methyl-2-oxopentanoate + NADPH + H+ (R05068, EC 1.1.1.86). Catalysed by ketol-acid reductoisomerase: 106300546, 106306608, 106312314, 106342616.
Step 9: (R)-2,3-Dihydroxy-3-methylpentanoate <=> (S)-3-Methyl-2-oxopentanoic acid. (R)-2,3-Dihydroxy-3-methylpentanoate <=> (S)-3-Methyl-2-oxopentanoic acid + H2O (R05070, EC 4.2.1.9). Catalysed by dihydroxy-acid dehydratase: 106306808.
Step 10: (S)-3-Methyl-2-oxopentanoic acid <=> L-Isoleucine. L-Isoleucine + 2-Oxoglutarate <=> (S)-3-Methyl-2-oxopentanoic acid + L-Glutamate (R02199, EC 2.6.1.42). Catalysed by branched-chain amino acid aminotransferase: 106295890, 106296007, 106296539, 106307576, 106308229, 106308824, 106309460, 106312016, 106333274, 106342067.

[Reaction sequence 7]
Step 1: 5-Phospho-alpha-D-ribose 1-diphosphate <=> 1-(5-Phospho-D-ribosyl)-ATP. 1-(5-Phospho-D-ribosyl)-ATP + Diphosphate <=> ATP + 5-Phospho-alpha-D-ribose 1-diphosphate (R01071, EC 2.4.2.17). Catalysed by ATP phosphoribosyltransferase: 106294873, 106319461, 106326971, 106343009.
Step 2: 1-(5-Phospho-D-ribosyl)-ATP <=> Phosphoribosyl-AMP. 1-(5-Phospho-D-ribosyl)-ATP + H2O <=> Phosphoribosyl-AMP + Diphosphate (R04035, EC 3.6.1.31). Catalysed by phosphoribosyl-AMP cyclohydrolase / phosphoribosyl-ATP pyrophosphohydrolase: 106343494, 106344608.
Step 3: Phosphoribosyl-AMP <=> 5-(5-Phospho-D-ribosylaminoformimino)-1-(5-phosphoribosyl)-imidazole-4-carboxamide. Phosphoribosyl-AMP + H2O <=> 5-(5-Phospho-D-ribosylaminoformimino)-1-(5-phosphoribosyl)-imidazole-4-carboxamide (R04037, EC 3.5.4.19). Catalysed by phosphoribosyl-AMP cyclohydrolase / phosphoribosyl-ATP pyrophosphohydrolase: 106343494, 106344608.
Step 4: 5-(5-Phospho-D-ribosylaminoformimino)-1-(5-phosphoribosyl)-imidazole-4-carboxamide <=> N-(5'-Phospho-D-1'-ribulosylformimino)-5-amino-1-(5''-phospho-D-ribosyl)-4-imidazolecarboxamide (R04640, EC 5.3.1.16). Catalysed by phosphoribosylformimino-5-aminoimidazole carboxamide ribotide isomerase: 106328891, 106340238.
Step 5: N-(5'-Phospho-D-1'-ribulosylformimino)-5-amino-1-(5''-phospho-D-ribosyl)-4-imidazolecarboxamide <=> D-erythro-1-(Imidazol-4-yl)glycerol 3-phosphate. N-(5'-Phospho-D-1'-ribulosylformimino)-5-amino-1-(5''-phospho-D-ribosyl)-4-imidazolecarboxamide + L-Glutamine <=> D-erythro-1-(Imidazol-4-yl)glycerol 3-phosphate + 1-(5'-Phosphoribosyl)-5-amino-4-imidazolecarboxamide + L-Glutamate (R04558, EC 4.3.2.10). Catalysed by imidazole glycerol-phosphate synthase: 106294789, 106337126.
Step 6: D-erythro-1-(Imidazol-4-yl)glycerol 3-phosphate <=> 3-(Imidazol-4-yl)-2-oxopropyl phosphate. D-erythro-1-(Imidazol-4-yl)glycerol 3-phosphate <=> 3-(Imidazol-4-yl)-2-oxopropyl phosphate + H2O (R03457, EC 4.2.1.19). Catalysed by imidazoleglycerol-phosphate dehydratase: 106292583, 106343080.
Step 7: 3-(Imidazol-4-yl)-2-oxopropyl phosphate <=> L-Histidinol phosphate. L-Histidinol phosphate + 2-Oxoglutarate <=> 3-(Imidazol-4-yl)-2-oxopropyl phosphate + L-Glutamate (R03243, EC 2.6.1.9). Catalysed by histidinol-phosphate aminotransferase: 106296700, 106322688.
Step 8: L-Histidinol phosphate <=> L-Histidinol. L-Histidinol phosphate + H2O <=> L-Histidinol + Orthophosphate (R03013, EC 3.1.3.15). Catalysed by inositol-phosphate phosphatase / L-galactose 1-phosphate phosphatase / histidinol-phosphatase: 106336071.
Step 9: L-Histidinol <=> L-Histidinal. L-Histidinol + NAD+ <=> L-Histidinal + NADH + H+ (R03012, EC 1.1.1.23). Catalysed by histidinol dehydrogenase: 106313579, 106335847.
Step 10: L-Histidinal <=> L-Histidine. L-Histidinal + H2O + NAD+ <=> L-Histidine + NADH + H+ (R01163, EC 1.1.1.23). Catalysed by histidinol dehydrogenase: 106313579, 106335847.

[Reaction sequence 8 (genes listed for only part of it)]
Step 1: Chorismate <=> Isochorismate (R01717, EC 5.4.4.2). Catalysed by menaquinone-specific isochorismate synthase: 106293190, 106296685, 106301026, 106312633, 106322548; isochorismate synthase / 2-succinyl-5-enolpyruvyl-6-hydroxy-3-cyclohexene-1-carboxylate synthase / 2-succinyl-6-hydroxy-2,4-cyclohexadiene-1-carboxylate synthase / o-succinylbenzoate synthase: 106327192.
Step 2: Isochorismate <=> 2-Succinyl-5-enolpyruvyl-6-hydroxy-3-cyclohexene-1-carboxylate. Isochorismate + 2-Oxoglutarate <=> 2-Succinyl-5-enolpyruvyl-6-hydroxy-3-cyclohexene-1-carboxylate + CO2 (R08165, EC 2.2.1.9). Catalysed by isochorismate synthase / 2-succinyl-5-enolpyruvyl-6-hydroxy-3-cyclohexene-1-carboxylate synthase / 2-succinyl-6-hydroxy-2,4-cyclohexadiene-1-carboxylate synthase / o-succinylbenzoate synthase: 106327192.
Step 3: 2-Succinyl-5-enolpyruvyl-6-hydroxy-3-cyclohexene-1-carboxylate <=> (1R,6R)-6-Hydroxy-2-succinylcyclohexa-2,4-diene-1-carboxylate. 2-Succinyl-5-enolpyruvyl-6-hydroxy-3-cyclohexene-1-carboxylate <=> (1R,6R)-6-Hydroxy-2-succinylcyclohexa-2,4-diene-1-carboxylate + Pyruvate (R08166, EC 4.2.99.20). Catalysed by isochorismate synthase / 2-succinyl-5-enolpyruvyl-6-hydroxy-3-cyclohexene-1-carboxylate synthase / 2-succinyl-6-hydroxy-2,4-cyclohexadiene-1-carboxylate synthase / o-succinylbenzoate synthase: 106327192.
Step 4: (1R,6R)-6-Hydroxy-2-succinylcyclohexa-2,4-diene-1-carboxylate <=> 2-Succinylbenzoate. 2-Succinylbenzoate + H2O <=> (1R,6R)-6-Hydroxy-2-succinylcyclohexa-2,4-diene-1-carboxylate (R04031, EC 4.2.1.113). Catalysed by isochorismate synthase / 2-succinyl-5-enolpyruvyl-6-hydroxy-3-cyclohexene-1-carboxylate synthase / 2-succinyl-6-hydroxy-2,4-cyclohexadiene-1-carboxylate synthase / o-succinylbenzoate synthase: 106327192.
Step 5: 2-Succinylbenzoate <=> 2-Succinylbenzoyl-CoA. ATP + 2-Succinylbenzoate + CoA <=> AMP + Diphosphate + 2-Succinylbenzoyl-CoA (R04030, EC 6.2.1.26). Catalysed by o-succinylbenzoate---CoA ligase: 106295035.
Step 6: 2-Succinylbenzoyl-CoA <=> 1,4-Dihydroxy-2-naphthoyl-CoA. 2-Succinylbenzoyl-CoA <=> 1,4-Dihydroxy-2-naphthoyl-CoA + H2O (R07263, EC 4.1.3.36). Catalysed by naphthoate synthase: 106313733.
Step 7: 1,4-Dihydroxy-2-naphthoyl-CoA <=> 1,4-Dihydroxy-2-naphthoate. 1,4-Dihydroxy-2-naphthoyl-CoA + H2O <=> 1,4-Dihydroxy-2-naphthoate + CoA (R07262, EC 3.1.2.28). Catalysed by 1,4-dihydroxy-2-naphthoyl-CoA hydrolase: 106293805, 106297220, 106304592, 106309710, 106325619.
Step 8: 1,4-Dihydroxy-2-naphthoate => 2-Carboxy-1,4-naphthoquinone. Reaction R12254. No gene is listed for this step.
Step 9: 2-Carboxy-1,4-naphthoquinone + Phytyl diphosphate <=> 2-Phytyl-1,4-naphthoquinone. Phytyl diphosphate + 2-Carboxy-1,4-naphthoquinone <=> 2-Phytyl-1,4-naphthoquinone + Diphosphate + CO2 (R12255, EC 2.5.1.130). Catalysed by 2-carboxy-1,4-naphthoquinone phytyltransferase: 106323857.
Step 10: 2-Phytyl-1,4-naphthoquinone <=> Demethylphylloquinol. 2-Phytyl-1,4-naphthoquinone + NADPH + H+ <=> Demethylphylloquinol + NADP+ (R11061, EC 1.6.5.12). Catalysed by demethylphylloquinone reductase: 106319430.
Step 11: Demethylphylloquinol <=> Phylloquinol. Demethylphylloquinol + S-Adenosyl-L-methionine <=> Phylloquinol + S-Adenosyl-L-homocysteine (R04994, EC 2.1.1.329). Catalysed by demethylphylloquinol methyltransferase: 106309873.

[Reaction sequence 9]
Step 1: GTP <=> 2,5-Diamino-6-(5-phospho-D-ribosylamino)pyrimidin-4(3H)-one. GTP + 4 H2O <=> Formate + 2,5-Diamino-6-(5-phospho-D-ribosylamino)pyrimidin-4(3H)-one + 2 Orthophosphate (R00425, EC 3.5.4.25). Catalysed by 3,4-dihydroxy 2-butanone 4-phosphate synthase / GTP cyclohydrolase II: 106307196, 106319023, 106322162, 106335609.
Step 2: 2,5-Diamino-6-(5-phospho-D-ribosylamino)pyrimidin-4(3H)-one <=> 5-Amino-6-(5'-phosphoribosylamino)uracil. 2,5-Diamino-6-(5-phospho-D-ribosylamino)pyrimidin-4(3H)-one + H2O <=> 5-Amino-6-(5'-phosphoribosylamino)uracil + Ammonia (R03459, EC 3.5.4.26). Catalysed by diaminohydroxyphosphoribosylaminopyrimidine deaminase / 5-amino-6-(5-phosphoribosylamino)uracil reductase: 106305564, 106334634, 106336423.
Step 3: 5-Amino-6-(5'-phosphoribosylamino)uracil <=> 5-Amino-6-(5'-phospho-D-ribitylamino)uracil. 5-Amino-6-(5'-phospho-D-ribitylamino)uracil + NADP+ <=> 5-Amino-6-(5'-phosphoribosylamino)uracil + NADPH + H+ (R03458, EC 1.1.1.193). Catalysed by diaminohydroxyphosphoribosylaminopyrimidine deaminase / 5-amino-6-(5-phosphoribosylamino)uracil reductase: 106305564, 106334634, 106336423.
Step 4: 5-Amino-6-(5'-phospho-D-ribitylamino)uracil <=> 5-Amino-6-(1-D-ribitylamino)uracil. 5-Amino-6-(5'-phospho-D-ribitylamino)uracil + H2O <=> 5-Amino-6-(1-D-ribitylamino)uracil + Orthophosphate (R07280, EC 3.1.3.104). Catalysed by FMN hydrolase / 5-amino-6-(5-phospho-D-ribitylamino)uracil phosphatase: 106298842; 5-amino-6-(5-phospho-D-ribitylamino)uracil phosphatase: 106319085.
Step 5: New starting compound: D-Ribulose 5-phosphate <=> L-3,4-Dihydroxybutan-2-one 4-phosphate. D-Ribulose 5-phosphate <=> L-3,4-Dihydroxybutan-2-one 4-phosphate + Formate (R07281, EC 4.1.99.12). Catalysed by 3,4-dihydroxy 2-butanone 4-phosphate synthase / GTP cyclohydrolase II: 106307196, 106319023, 106322162, 106335609.
Step 6: 5-Amino-6-(1-D-ribitylamino)uracil + L-3,4-Dihydroxybutan-2-one 4-phosphate <=> 6,7-Dimethyl-8-(D-ribityl)lumazine. 5-Amino-6-(1-D-ribitylamino)uracil + L-3,4-Dihydroxybutan-2-one 4-phosphate <=> 6,7-Dimethyl-8-(D-ribityl)lumazine + 2 H2O + Orthophosphate (R04457, EC 2.5.1.78). Catalysed by 6,7-dimethyl-8-ribityllumazine synthase: 106328179, 106340301.
Step 7: 6,7-Dimethyl-8-(D-ribityl)lumazine <=> Riboflavin. 2 6,7-Dimethyl-8-(D-ribityl)lumazine <=> Riboflavin + 5-Amino-6-(1-D-ribitylamino)uracil (R00066, EC 2.5.1.9). Catalysed by riboflavin synthase: 106306341.
Step 8: Riboflavin <=> FMN. ATP + Riboflavin <=> ADP + FMN (R00549, EC 2.7.1.26). Catalysed by riboflavin kinase / FMN hydrolase: 106309810.
Step 9: FMN <=> FAD. ATP + FMN <=> Diphosphate + FAD (R00161, EC 2.7.7.2). Catalysed by FAD synthetase: 106331884.

[Reaction sequence 10]
Step 1: D-Glyceraldehyde 3-phosphate + Pyruvate <=> 1-Deoxy-D-xylulose 5-phosphate. Pyruvate + D-Glyceraldehyde 3-phosphate <=> 1-Deoxy-D-xylulose 5-phosphate + CO2 (R05636, EC 2.2.1.7). Catalysed by 1-deoxy-D-xylulose-5-phosphate synthase: 106305904, 106309119, 106318346, 106328802.
Step 2: 1-Deoxy-D-xylulose 5-phosphate <=> 2-C-Methyl-D-erythritol 4-phosphate. 2-C-Methyl-D-erythritol 4-phosphate + NADP+ <=> 1-Deoxy-D-xylulose 5-phosphate + NADPH + H+ (R05688, EC 1.1.1.267). Catalysed by 1-deoxy-D-xylulose-5-phosphate reductoisomerase: 106313246, 106334764.
Step 3: 2-C-Methyl-D-erythritol 4-phosphate <=> 4-(Cytidine 5'-diphospho)-2-C-methyl-D-erythritol. 2-C-Methyl-D-erythritol 4-phosphate + CTP <=> 4-(Cytidine 5'-diphospho)-2-C-methyl-D-erythritol + Diphosphate (R05633, EC 2.7.7.60). Catalysed by 2-C-methyl-D-erythritol 4-phosphate cytidylyltransferase: 106327327.
Step 4: 4-(Cytidine 5'-diphospho)-2-C-methyl-D-erythritol <=> 2-Phospho-4-(cytidine 5'-diphospho)-2-C-methyl-D-erythritol. 4-(Cytidine 5'-diphospho)-2-C-methyl-D-erythritol + ATP <=> 2-Phospho-4-(cytidine 5'-diphospho)-2-C-methyl-D-erythritol + ADP (R05634, EC 2.7.1.148). Catalysed by 4-diphosphocytidyl-2-C-methyl-D-erythritol kinase: 106339331.

Name of this pathway: Biosynthesis of secondary metabolites - Brassica oleracea (wild cabbage)
KEGG pathway boe01110
Class: Pathway map
